EMBL GEMs Bacillus subtilis subsp subtilis str 168: Pentose phosphate pathway
Organism: Bacillus subtilis subsp subtilis str 168
10 reactions and 11 genes.
The model file names no subsystems; reactions are grouped by the subsystem or pathway that their identifiers have in BiGG, VMH, KEGG or MetaCyc, so a group may be only a fragment of its pathway.

- 2-Dehydro-3-deoxy-D-gluconate 6-phosphate -> Glyceraldehyde 3-phosphate + Pyruvate in the cytosol. 2-dehydro-3-deoxy-phosphogluconate aldolase (EC 4.1.2.55), encoded by NP_390092.1.
- Glyceraldehyde 3-phosphate + Sedoheptulose 7-phosphate <-> D-Erythrose 4-phosphate + D-Fructose 6-phosphate in the cytosol. Transaldolase (EC 2.2.1.2), encoded by NP_391592.3.
- D-Erythrose 4-phosphate + D-Xylulose 5-phosphate <-> D-Fructose 6-phosphate + Glyceraldehyde 3-phosphate in the cytosol. Transketolase (EC 2.2.1.1), encoded by NP_389672.1.
- Alpha-D-Ribose 5-phosphate + D-Xylulose 5-phosphate <-> Glyceraldehyde 3-phosphate + Sedoheptulose 7-phosphate in the cytosol. Transketolase (EC 2.2.1.1), encoded by NP_389672.1.
- D-Glucose 6-phosphate + NADP+ <-> 6-phospho-D-glucono-1,5-lactone + H+ + NADPH in the cytosol. Glucose 6-phosphate dehydrogenase (EC 1.1.1.49), encoded by NP_390266.2.
- 6-phospho-D-glucono-1,5-lactone + H2O -> 6-Phospho-D-gluconate + H+ in the cytosol. 6-phosphogluconolactonase (EC 3.1.1.31), encoded by NP_389184.1.
- 6-Phospho-D-gluconate + NADP+ -> CO2 + NADPH + D-Ribulose 5-phosphate in the cytosol. Phosphogluconate dehydrogenase (EC 1.1.1.44), encoded by NP_390267.2 or NP_390450.1 or NP_391888.1.
- D-Ribulose 5-phosphate <-> D-Xylulose 5-phosphate in the cytosol. Ribulose 5-phosphate 3-epimerase (EC 5.1.3.1), encoded by NP_389461.1.
- Alpha-D-Ribose 5-phosphate <-> D-Ribulose 5-phosphate in the cytosol. Ribose-5-phosphate isomerase (EC 5.3.1.6), encoded by NP_391573.1.
- D-Glucose 6-phosphate <-> Beta D glucose 6 phosphate in the cytosol. Glucose 6 phosphate isomerase (EC 5.3.1.9), encoded by NP_391013.2.